A KEGG organism pathway
Organism: Paenibacillus sp. FA6 (Prokaryotes > Bacteria > Bacilli > Paenibacillus)
Genes are placed on KEGG's reference pathway by orthology. The organism may not use every step.
Only part of this genome's gene assignments is listed here.

## Reactions
* Acetyl-CoA <=> Acetyl phosphate. Acetyl-CoA + Orthophosphate <=> CoA + Acetyl phosphate (R00230, EC 2.3.1.8). Catalysed by putative phosphotransacetylase: pduL (ACP8HI_05980).

This pathway is Taurine and hypotaurine metabolism - Paenibacillus sp. FA6.
KEGG pathway pafa00430
Class: Metabolism > Metabolism of other amino acids
